2015_07_24_model (marichards/methanococcus), a genome-scale metabolic model of an organism or community that the file does not name: subsystems with one or two reactions

Protocatechuate branch of beta-ketoadipate pathway
- H + 4-Carboxymuconolactone => 3-oxoadipate-enol-lactone + CO2 in the cytosol. 4-Carboxymuconolactone carboxy-lyase (EC 4.1.1.44), encoded by mmp0807 or mmp0486.

Glyoxylate Bypass
- H + Oxaloacetate + NADH => L-Malate + NAD in the cytosol. (S)-malate:NAD+ oxidoreductase (EC 1.1.1.37), encoded by mmp0645.

Lysine Degradation
- L-Lysine <=> L-beta-Lysine in the cytosol. L-Lysine 2,3-aminomutase (EC 5.4.3.2), encoded by mmp0861.

Serine Biosynthesis
- NAD + 3-Phosphoglycerate <=> H + NADH + 3-Phosphonooxypyruvate in the cytosol. 3-Phospho-D-glycerate:NAD+ 2-oxidoreductase (EC 1.1.1.95), encoded by mmp1588 or mmp0870.

Polyamine Metabolism
- H + S-Adenosyl-L-methionine => CO2 + S-Adenosylmethioninamine in the cytosol. S-Adenosyl-L-methionine carboxy-lyase (EC 4.1.1.50), encoded by mmp1583.
- Putrescine + S-Adenosylmethioninamine => H + 5-Methylthioadenosine + Spermidine in the cytosol. S-Adenosylmethioninamine:putrescine 3-aminopropyltransferase (EC 2.5.1.16), encoded by mmp1584.

Selenocysteine Metabolism
- H2O + ATP + Selenide <=> 2 H + Phosphate + AMP + Selenophosphate in the cytosol. ATP:selenide, water phosphotransferase (EC 2.7.9.3), encoded by mmp1723.

Creatine and Creatinine Degradation
- H + H2O + Cytosine => NH3 + Uracil in the cytosol. Cytosine aminohydrolase (EC 3.5.4.1), encoded by mmp0869.

Ribosome LSU (Bacteria)
- => Protein_biosynthesis in the cytosol. Protein biosynthesis, encoded by mmp1060 and mmp0326 and mmp0946 and mmp0575 and mmp0397 and mmp1592 and mmp1255 and mmp1011 and mmp1026 and mmp1474 and mmp0697 and mmp1510 and mmp0263 and mmp1614 and mmp0584 and mmp1496 and mmp0414 and mmp1616.

Threonine and Homoserine Biosynthesis
- H2O + O-Phospho-L-homoserine => H + L-Threonine + Phosphate in the cytosol. O-Phospho-L-homoserine phospho-lyase (adding water) (EC 4.2.3.1, 4.2.99.2), encoded by mmp0135.
- H2O + 4-Phosphonooxy-threonine => H + Phosphate + 4-Hydroxy-L-threonine in the cytosol. O-Phospho-4-hydroxy-L-threonine phospho-lyase (adding water) (EC 4.2.3.1), encoded by mmp0135.

Acetoin, Butanediol Metabolism
- H + ALCTT => CO2 + ACTN in the cytosol. 2-Acetolactate carboxy-lyase (EC 4.1.1.5), encoded by mmp0613.

Formaldehyde Assimilation: Ribulose Monophosphate Pathway
- D-fructose-6-phosphate + L-Glutamine <=> L-Glutamate + D-Glucosamine_phosphate in the cytosol. L-Glutamine:D-fructose-6-phosphate aminotransferase (hexose (EC 2.6.1.16), encoded by mmp1680.

DNA-Replication
- => DNA_replication in the cytosol. DNA replication, encoded by (mmp0402 or mmp1397) and mmp1516 and mmp0594 and mmp0956 and mmp1286 and mmp0970.

Alanine Biosynthesis
- L-Alanine <=> D-Alanine in the cytosol. L-Alanine racemase (EC 5.1.1.1), encoded by mmp1512.

Folate Biosynthesis; Pentose Phosphate Pathway
- Sedoheptulose7-phosphate + Glyceraldehyde3-phosphate <=> D-fructose-6-phosphate + D-Erythrose4-phosphate in the cytosol. Sedoheptulose-7-phosphate:D-glyceraldehyde-3-phosphate (EC 2.2.1.2), encoded by mmp1308.

N-Linked Glycosylation in Bacteria
- UDP-N-acetylglucosamine <=> UDP-N-acetyl-D-galactosamine in the cytosol. UDP-N-acetyl-D-glucosamine 4-epimerase (EC 5.1.3.7), encoded by mmp1090.
- UDP-glucose <=> UDP-galactose in the cytosol. UDPglucose 4-epimerase (EC 5.1.3.2), encoded by mmp1090.

Valine, Leucine, and Isoleucine Biosynthesis
- ALCTT <=> 2-Oxo-3-hydroxyisovalerate in the cytosol. 2-Acetolactate methylmutase (EC 5.4.99.3, 1.1.1.86), encoded by mmp0654.

Phenylalanine and Tyrosine Branches from Chorismate
- Oxaloacetate + Pretyrosine <=> L-Aspartate + Prephenate in the cytosol. L-Aspartate:2-oxoglutarate aminotransferase (EC 2.6.1.57, 2.6.1.78), encoded by mmp1072 or mmp1527.
- H + Prephenate => CO2 + H2O + Phenylpyruvate in the cytosol. Prephenate hydro-lyase (decarboxylating) (EC 4.2.1.51, 4.2.1.91), encoded by mmp1528.

Pyridoxin(Vitamin B6) Biosynthesis
- L-Glutamine + Glyceraldehyde3-phosphate + D-Ribulose5-phosphate => 2 H + 3 H2O + Phosphate + L-Glutamate + Pyridoxal_phosphate in the cytosol. rxn05144, encoded by mmp0103 or mmp1656.

Branched Chain Amino Acid Degradation Regulons
- H + CoA + ATP + Acetoacetate => PPi + AMP + Acetoacetyl-CoA in the cytosol. Acetoacetate:CoA ligase (AMP-forming) (EC 6.2.1.16), encoded by mmp0566.
- 2 Acetyl-CoA => CoA + Acetoacetyl-CoA in the cytosol. Acetyl-CoA:acetyl-CoA C-acetyltransferase (EC 2.3.1.16, 2.3.1.9), encoded by mmp1212.

tRNA Modification (Bacteria); rRNA Modification (Bacteria)
- ribose-5-phosphate + Uracil => H2O + Pseudouridine_5'-phosphate in the cytosol. Uracil hydro-lyase (adding D-ribose 5-phosphate) (EC 4.2.1.70), encoded by mmp0268.

Glycine Reductase, Sarcosine Reductase, and Betaine Reductase
- Reduced thioredoxin + H2O2 => Oxidized thioredoxin + 2 H2O in the cytosol. hydrogen peroxide reductase (thioredoxin) (EC 1.11.1.-), encoded by mmp1635 or mmp0958.

Branched Chain Amino Acid Biosynthesis; Acetoin, Butanediol Metabolism
- 2-Hydroxyethyl-ThPP + 2-Oxobutyrate <=> 2-Aceto-2-hydroxybutanoate + TPP in the cytosol. (S)-2-Aceto-2-hydroxybutanoate pyruvate-lyase (carboxylating) (EC 2.2.1.6), encoded by mmp0651 and mmp0650.

tRNA Modification (Bacteria)
- => RNA_transcription in the cytosol. RNA transcription, encoded by mmp1526 and mmp0323.

Nitrogen Fixation
- 16 H2O + 16 ATP + 4 Reducedferredoxin + N2 => 6 H + 16 Phosphate + 16 ADP + 2 NH3 + 4 Oxidizedferredoxin + H2 in the cytosol. reduced ferredoxin:dinitrogen oxidoreductase (ATP-hydrolysing) (EC 1.18.6.1), encoded by mmp0853 and mmp0856 and mmp0857 and mmp0858 and mmp0859 and mmp0860.

Methionine Degradation
- H + Pyruvate + TPP => CO2 + 2-Hydroxyethyl-ThPP in the cytosol. pyruvate:thiamin diphosphate acetaldehydetransferase (EC 1.2.4.1, 2.2.1.6, 4.1.1.1), encoded by mmp0651 and mmp0650.

Pyruvate Alanine Serine Interconversions
- H2O + L-Alanine + NAD <=> H + NADH + NH3 + Pyruvate in the cytosol. L-Alanine:NAD+ oxidoreductase (deaminating) (EC 1.4.1.1), encoded by mmp1513.

Sphingolipid Biosynthesis; Biotin Biosynthesis
- H + L-Alanine + Pimeloyl-CoA => CO2 + CoA + 8-Amino-7-oxononanoate in the cytosol. 6-Carboxyhexanoyl-CoA:L-alanine C-carboxyhexanoyltransferase (EC 2.3.1.47), encoded by mmp1574.

Pentose Phosphate Pathway; De Novo Purine Biosynthesis
- ATP + ribose-5-phosphate <=> AMP + PRPP in the cytosol. ATP:D-ribose-5-phosphate pyrophosphotransferase (EC 2.7.6.1), encoded by mmp0410.

Pyruvate:Ferredoxin Oxidoreductase
- H + CO2 + Acetyl-CoA + Reducedferredoxin <=> CoA + Oxidizedferredoxin + Pyruvate in the cytosol. Pyruvate Oxidoreductase (EC 1.2.7.1), encoded by mmp1504 and mmp1502 and mmp1505 and mmp1507 and mmp1503 and mmp1506.

Sucrose Metabolism; Teichuronic Acid Biosynthesis
- H2O + 2 NAD + UDP-glucose <=> 3 H + 2 NADH + UDPglucuronate in the cytosol. UDPglucose:NAD+ oxidoreductase (EC 1.1.1.22), encoded by mmp0706.

tRNA Aminoacylation; Heme and Siroheme Biosynthesis
- H + ATP + L-Glutamate + tRNA-Glu => PPi + AMP + L-Glutamyl-tRNA-Glu in the cytosol. L-Glutamate:tRNA(Glu) ligase (AMP-forming) (EC 6.1.1.17, 6.1.1.24), encoded by mmp1011.

cAMP Signaling in Bacteria; Purine Conversions
- Adenine + PRPP => PPi + AMP in the cytosol. AMP:pyrophosphate phosphoribosyltransferase (EC 2.4.2.7, 2.4.2.8), encoded by mmp0660 or mmp0145.

Folate Biosynthesis; Tryptophan Synthesis
- L-Glutamine + Chorismate <=> L-Glutamate + ADC in the cytosol. chorismate:L-glutamine aminotransferase (EC 2.6.1.85), encoded by mmp1005.

HMG CoA Synthesis
- H + CoA + ATP + Palmitate => PPi + AMP + Palmitoyl-CoA in the cytosol. Palmitate:CoA ligase (AMP-forming) (EC 6.2.1.3), encoded by mmp0566.

Histidine Biosynthesis; Purine Conversions
- L-Aspartate + GTP + IMP => 2 H + Phosphate + Adenylosuccinate + GDP in the cytosol. IMP:L-aspartate ligase (GDP-forming) (EC 6.3.4.4), encoded by mmp1432.

cAMP Signaling in Bacteria
- ATP => PPi + cAMP in the cytosol. ATP pyrophosphate-lyase (cyclizing) (EC 4.6.1.1), encoded by mmp1064 or mmp1120.

Methionine Biosynthesis/Degradation
- H2O + S-Adenosyl-homocysteine <=> Homocysteine + Adenosine in the cytosol. S-Adenosyl-L-homocysteine hydrolase (EC 3.3.1.1), encoded by mmp0920.

Lysine Biosynthesis DAP Pathway; Threonine and Homoserine Biosynthesis
- H + ATP + L-Aspartate <=> ADP + 4-Phospho-L-aspartate in the cytosol. ATP:L-aspartate 4-phosphotransferase (EC 2.7.2.4), encoded by mmp1017.

Branched Chain Amino Acid Synthesis; Acetoin, Butanediol Metabolism
- ALCTT + TPP <=> Pyruvate + 2-Hydroxyethyl-ThPP in the cytosol. 2-Acetolactate pyruvate-lyase (carboxylating) (EC 2.2.1.6), encoded by mmp0651 and mmp0650.

Peptidoglycan Biosynthesis; Amino Acid Biosynthesis
- ATP + NH3 + Undecaprenyl-diphospho-N-acetylmuramoyl-N-acetylglucosamine-L-alanyl-D-glutamyl-L-lysyl-D-alanyl-D-alanine => H + Phosphate + ADP + Undecaprenyl-diphospho-N-acetylmuramoyl-N-acetylglucosamine-L-alanyl-D-glutaminyl-L-lysyl-D-alanyl-D-alanine in the cytosol. Undecaprenyl-diphospho-N-acetylmuramoyl-(N-acetylglucosamine)- (EC 6.3.1.2), encoded by mmp1206.

Glycolysis and Gluconeogenesis; Theronine and Homoserine Biosynthesis
- 2-Phospho-D-glycerate <=> 3-Phosphoglycerate in the cytosol. 2-Phospho-D-glycerate 2,3-phosphomutase (EC 5.4.2.1, 5.4.2.4), encoded by mmp0598 or mmp1439 or mmp0112.

Glycogen Metabolism
- H + Phosphate + Glycogen <=> Glucose-1-phosphate + glycogenn-1 in the cytosol. cpd00155 phosphorylase (EC 2.4.1.1), encoded by mmp1220.

Thioredoxin-disulfide Reductase; Pyrimidine Conversions
- H + Oxidized thioredoxin + NADPH <=> Reduced thioredoxin + NADP in the cytosol. TRDR (EC 1.6.4.5, 1.8.1.9), encoded by mmp0959.

Sucrose Metabolism
- UTP + Glucose-1-phosphate <=> PPi + UDP-glucose in the cytosol. UTP:alpha-D-glucose-1-phosphate uridylyltransferase (EC 2.7.7.9), encoded by mmp1091.

Peptide Methionine Sufoxide Reductase
- Oxidized thioredoxin + L-Methionine + H2O <=> Reduced thioredoxin + L-Methionine_S-oxide in the cytosol. L-methionine:oxidized-thioredoxin S-oxidoreductase (EC 1.8.4.13, 1.8.4.14), encoded by mmp0848.

Lysine Biosynthesis; Threonine and Homoserine Biosynthesis
- NADPH + 4-Phospho-L-aspartate => NADP + Phosphate + L-Aspartate4-semialdehyde in the cytosol. L-Aspartate-4-semialdehyde:NADP+ oxidoreductase (phosphorylating) (EC 1.2.1.11), encoded by mmp1391.

Glycine and Serine Utilization
- NAD + Dihydrolipolprotein <=> H + NADH + Lipoylprotein in the cytosol. dihydrolipoylprotein:NAD+ oxidoreductase (EC 1.8.1.4), encoded by mmp1332.

Isoprenoid Biosynthesis
- Isopentenyldiphosphate + Farnesyldiphosphate => PPi + trans_trans_cis-Geranylgeranyl_diphosphate in the cytosol. Farnesyl diphosphate:Isopentenyl diphosphate farnesyl transferase (EC 2.5.1.-), encoded by mmp1345.

Mannose Metabolism
- D-mannose-6-phosphate <=> D-Mannose1-phosphate in the cytosol. D-Mannose 6-phosphate 1,6-phosphomutase (EC 5.4.2.8), encoded by mmp1372 or mmp1077.
- GTP + D-Mannose1-phosphate <=> PPi + GDP-mannose in the cytosol. GTP:alpha-D-mannose-1-phosphate guanylyltransferase (EC 2.7.7.13), no gene assigned.

Succinate Dehydrogenase
- Fumarate + FADH2 => Succinate + FAD in the cytosol. Succinate:(acceptor) oxidoreductase (EC 1.3.99.1), encoded by mmp1277 and mmp1067.

Coenzyme B12 Synthesis
- H + Precorrin_8 <=> Hydrogenobyrinate in the cytosol. Precorrin 8X 11,12-methylmutase (EC 5.4.1.2), encoded by mmp0330.

Glycine and Serine Utilization; Serine Biosynthesis
- H2O + phosphoserine => H + Phosphate + L-Serine in the cytosol. L-O-Phosphoserine phosphohydrolase (EC 3.1.3.3), encoded by mmp0542 or mmp0541.

HPr Catabolite Repression System
- H2O + PPi => 2 H + 2 Phosphate in the cytosol. Pyrophosphate phosphohydrolase (EC 3.6.1.1), encoded by mmp0219.

Polyamine Metabnolism; Arginine and Ornithine Degradation
- H2O + Agmatine => Putrescine + Urea in the cytosol. Agmatine amidinohydrolase (EC 3.5.3.11), encoded by mmp1585.

Non-Growth Associated Maintenance
- H2O + ATP => H + Phosphate + ADP in the cytosol. ATP phosphohydrolase (protein-secreting) (EC 3.6.1.3, 3.6.1.5, 3.6.1.8, 3.6.1.15, 3.6.3.1, 3.6.3.2, 3.6.3.3, 3.6.3.4, 3.6.3.5, 3.6.3.6, 3.6.3.7, 3.6.3.8, 3.6.3.9, 3.6.3.10, 3.6.3.11, 3.6.3.12, 3.6.3.14, 3.6.3.15, 3.6.3.16, 3.6.3.17, 3.6.3.18, 3.6.3.19, 3.6.3.20, 3.6.3.21, 3.6.3.22, 3.6.3.23, 3.6.3.24, 3.6.3.25, 3.6.3.26, 3.6.3.27, 3.6.3.28, 3.6.3.29, 3.6.3.30, 3.6.3.31, 3.6.3.32, 3.6.3.33, 3.6.3.34, 3.6.3.35, 3.6.3.36, 3.6.3.37, 3.6.3.38, 3.6.3.39, 3.6.3.40, 3.6.3.41, 3.6.3.42, 3.6.3.43, 3.6.3.44, 3.6.3.46, 3.6.3.47, 3.6.3.48, 3.6.3.49, 3.6.3.50, 3.6.3.51, 3.6.3.52, 3.6.3.53, 3.6.4.1, 3.6.4.2, 3.6.4.3, 3.6.4.4, 3.6.4.5, 3.6.4.6, 3.6.4.7, 3.6.4.8, 3.6.4.9, 3.6.4.10, 3.6.4.11, 3.6.1.-), no gene assigned.

Hydroxyaromatic Decarboxylase Family
- H + 3-Octaprenyl-4-hydroxybenzoate => CO2 + 2-Octaprenylphenol in the cytosol. Octaprenyl-hydroxybenzoate decarboxylase (EC 4.1.1.-), encoded by mmp1288 and mmp1552.

Sulfate Assimilation
- 4 H + Sulfite + 3 NADPH => 3 H2O + 3 NADP + H2S in the cytosol. hydrogen-sulfide:NADP+ oxidoreductase (EC 1.8.1.2, 1.8.2.2), encoded by mmp0078.
- H + ATP + Sulfate => PPi + APS in the cytosol. ATP:sulfate adenylyltransferase (EC 2.7.7.4), encoded by mmp0941.

dTDP-Rhamnose Synthesis
- TTP + Glucose-1-phosphate => PPi + dTDPglucose in the cytosol. dTTP:alpha-D-glucose-1-phosphate thymidylyltransferase (EC 2.7.7.24, 2.7.7.33), encoded by mmp1076.
- dTDPglucose => H2O + dTDP-4-oxo-6-deoxy-D-glucose in the cytosol. dTDPglucose 4,6-hydro-lyase (EC 4.2.1.46), encoded by mmp1090.

Glycine and Serine Utilization; Serine Biosynthesis; Pyridoxin Biosynthesis
- 3-Phosphonooxypyruvate + L-Glutamate => 2-Oxoglutarate + phosphoserine in the cytosol. 3-Phosphoserine:2-oxoglutarate aminotransferase (EC 2.6.1.52), encoded by mmp0391.

Glutathione: Biosynthesis and gamma-Glutamyl Cycle
- H2O + GSH => L-Glutamate + Cys-Gly in the cytosol. glutathione hydralase (periplasmic) (EC 2.3.2.2, 3.4.11.4), no gene assigned.

Chorismate Synthesis; Phenylalanine Synthesis
- Chorismate => Prephenate in the cytosol. Chorismate pyruvatemutase (EC 5.4.99.5), no gene assigned.

CO2 Uptake, Carboxysome
- CO2 + H2O => H + H2CO3 in the cytosol. Carbonic acid hydro-lyase (EC 4.2.1.1), encoded by mmp1299 or mmp0049.

LOS Core Oligosaccharide Biosynthesis
- H2O + D-Glycero-D-manno-heptose1-7-bisphosphate => H + Phosphate + D-Glycero-D-manno-heptose1-phosphate in the cytosol. D-glycero-D-manno-heptose 1,7-bisphosphate phosphatase (EC 3.1.-.-), encoded by mmp0359 and mmp1170 and mmp0590.

Threonine Degradation; Glycine Biosynthesis
- L-Threonine + NAD => H + NADH + L-2-Amino-acetoacetate in the cytosol. L-Threonine:NAD+ oxidoreductase (EC 1.1.1.103), no gene assigned.
- L-Threonine => Glycine + Acetaldehyde in the cytosol. L-Threonine acetaldehyde-lyase (EC 4.1.2.5), no gene assigned.

Inorganic Sulfur Assimilation
- H2O + Adenosine_3-5-bisphosphate => H + Phosphate + AMP in the cytosol. Adenosine 3',5'-bisphosphate 3'(2')-phosphohydrolase (EC 3.1.3.7), no gene assigned.

Glycine and Serine Utilization; Threonine Degradation; Glycine Biosynthesis
- CoA + L-2-Amino-acetoacetate => Acetyl-CoA + Glycine in the cytosol. Succinyl-CoA:glycine C-succinyl-transferase(decarboxylating) (EC 2.3.1.29, 2.3.1.37), encoded by mmp1574.

KDO2-Lipid A Biosynthesis
- UDP-N-acetylglucosamine + HMA => ACP + UDP-3-O-beta-hydroxymyristoyl-N-acetylglucosamine in the cytosol. (R)-3-Hydroxytetradecanoly-[acyl-carrier-protein]:UDP-N-acetyl- (EC 2.3.1.129), encoded by mmp0350.
- D-Ribulose5-phosphate => D-Arabinose5-phosphate in the cytosol. D-Arabinose-5-phosphate ketol-isomerase (EC 5.3.1.13), encoded by mmp1016.

Polyamine Metabolism; Arginine and Ornithine Degradation
- H + Ornithine => CO2 + Putrescine in the cytosol. L-Ornithine carboxy-lyase (EC 4.1.1.17), no gene assigned.

Glutathione: Redox Cycle
- H + NADPH + Oxidized_glutathione => NADP + 2 GSH in the cytosol. glutathione:NADP+ oxidoreductase (EC 1.6.4.2, 1.8.1.7), encoded by mmp1332.

LOS core oligosaccharide biosynthesis
- UDP-glucose + inner_core_oligosaccharide_lipid_A => UDP + glucosyl-inner_core_oligosaccharide_lipid_A in the cytosol. glucosyltransferase I (LPS core synthesis) (EC 2.4.1.-), encoded by mmp1293.

Triacylglycerol Metabolism
- H + Octadecanoate (n-C18:0) + 2-octadecanoyl-sn-glycerol_3-phosphate => H2O + 1_2-dioctadecanoyl-sn-glycerol_3-phosphate in the cytosol. Phospholipase A1 (phosphatidate, n-C18:0) (periplasm) (EC 3.1.1.32), encoded by mmp0276.

Coenzyme B12 Biosynthesis; Heme and Siroheme Biosynthesis
- Adenosylcobinamide-GDP + alpha-Ribazole => GMP + Calomide in the cytosol. Adenosylcobalamin 5'-phosphate synthase (EC 2.7.8.26), encoded by mmp0938.

Threonine Degradation; Arginine and Ornithine Degradation
- Ornithine => H + NH3 + L-Proline in the cytosol. L-Ornithine ammonia-lyase(cyclizing) (EC 4.3.1.12), no gene assigned.

Glutathione Biosynthesis
- ATP + L-Glutamate + L-Cysteine => H + Phosphate + ADP + gamma-Glutamylcysteine in the cytosol. L-Glutamate:L-cysteine gamma-ligase (ADP-forming) (EC 6.3.2.2), encoded by mmp0437.
- ATP + Glycine + gamma-Glutamylcysteine => H + Phosphate + ADP + GSH in the cytosol. gamma-L-Glutamyl-L-cysteine:glycine ligase (ADP-forming) (EC 6.3.2.3), encoded by mmp1600.

Pyruvate Metabolism I: Anaplerotic Reactions, PEP
- ATP + H2CO3 + Pyruvate => H + Phosphate + Oxaloacetate + ADP in the cytosol. Pyruvate:carbon-dioxide ligase (ADP-forming) (EC 6.4.1.1), encoded by mmp0340 and mmp0341.

Cysteine Biosynthesis
- Reduced thioredoxin + APS => Oxidized thioredoxin + Sulfite + AMP in the cytosol. APSPTi (EC 1.8.4.10), encoded by mmp1681.

Formate Hydrogenase
- CoA + Pyruvate => Acetyl-CoA + Formate in the cytosol. Acetyl-CoA:formate C-acetyltransferase (EC 2.3.1.54), encoded by mmp0580.

Glycolysis
- ADP + (2R,3S,4R,5R)-2,3,4,5,6-pentahydroxyhexanal <=> D-glucose-6-phosphate + AMP in the cytosol. ADP:D-glucose 6-phosphotransferase (EC 2.7.1.147), encoded by mmp1296.
- ADP + D-fructose-6-phosphate <=> D-fructose-1_6-bisphosphate + AMP in the cytosol. ADP:D-fructose-6-phosphate 1-phosphotransferase (EC 2.7.1.146), encoded by mmp1296.

Arginine and Ornithine Degradation
- H + L-Arginine => CO2 + Agmatine in the cytosol. Arginine carboxy-lyase (EC 4.1.1.19), encoded by mmp1582.

Tryptophan Catabolism; Pyruvate Metabolism II: Acetyl-CoA, Acetogenesis from Pyruvate
- CoA + NAD + Acetaldehyde <=> H + Acetyl-CoA + NADH in the cytosol. acetaldehyde:NAD+ oxidoreductase (CoA-acetylating) (EC 1.2.1.10), encoded by mmp1423.

Sulfur Assimilation
- 3 H2O + NAD + H2S => 2 H + Sulfite + NADH + 2 H2 in the cytosol. Dsr-LP, no gene assigned.

Glycolate, Glyoxylate Interconversions
- H2O + NAD + Glycolaldehyde <=> 2 H + NADH + Glycolate in the cytosol. glycolaldehyde:NAD+ oxidoreductase (EC 1.2.1.21), no gene assigned.
- NAD + Glycolate <=> H + NADH + Glyoxalate in the cytosol. Glycolate:NAD+ oxidoreductase (EC 1.1.1.26, 1.1.1.29), no gene assigned.

Serine-Glyoxylate Cycle
- L-Alanine + Glyoxalate <=> Glycine + Pyruvate in the cytosol. L-Alanine:glyoxylate aminotransferase (EC 2.6.1.44), no gene assigned.

Methylglyoxal Metabolism
- H2O + NAD + Glyoxalate <=> 2 H + NADH + Oxalate in the cytosol. aldehyde dehydrogenase (glyoxylate, NAD), no gene assigned.

Colanic Acid Biosynthesis
- GDP-mannose <=> H2O + GDP-4-dehydro-D-rhamnose in the cytosol. GDPmannose 4,6-hydro-lyase (EC 4.2.1.47), no gene assigned.
- NADP + GDP-L-fucose <=> H + NADPH + GDP-4-dehydro-D-rhamnose in the cytosol. GDP-L-fucose:NADP+ 4-oxidoreductase (3,5-epimerizing) (EC 1.1.1.271), no gene assigned.